Folate transport and metabolism - Sphingobacterium sp. 21
KEGG pathway shg04981
Organism: Sphingobacterium sp. 21 (Prokaryotes > Bacteria > Bacteroidota > Sphingobacterium)
The steps and any description are KEGG's general ones. This genome's genes are matched to them by orthology.
Class: Organismal Systems > Digestive system

Genes
Sph21_1545: 5-formyltetrahydrofolate cyclo-ligase [K01934; EC 6.3.3.2]
Sph21_2972: dihydrofolate reductase region [K00287; EC 1.5.1.3]
Sph21_1135: Glycine hydroxymethyltransferase [K00600; EC 2.1.2.1]
Sph21_2973: Thymidylate synthase [K00560; EC 2.1.1.45]
Sph21_0379: methionine synthase [K00548; EC 2.1.1.13]
